Pentose and glucuronate interconversions in Lactiplantibacillus plantarum
Subsystem of Lactobacillus plantarum strain BLS41 (Tjmoutinho/Lactobacillus), a genome-scale metabolic model of Lactiplantibacillus plantarum. It holds 12 reactions and 17 genes.
The model file names no subsystems; reactions are grouped by the subsystem or pathway that their identifiers have in BiGG, VMH, KEGG or MetaCyc, so a group may be only a fragment of its pathway.

reaction | equation | compartment | EC | gene rule | PMID
rxn01385_c: Xylitol:NAD+ 2-oxidoreductase (D-xylulose-forming) | NAD + Xylitol ⇌ NADH + H+ + D-Lyxulose | cytosol | 1.1.1.9 | 1590_._468_._peg_._413 | -
rxn01044_c: D-xylose aldose-ketose-isomerase | Xylose ⇌ D-Lyxulose | cytosol | 5.3.1.5 | 1590_._468_._peg_._1037 | -
rxn01114_c: ATP:D-ribulose 5-phosphotransferase | ATP + D-Ribulose ⇌ ADP + H+ + D-Ribulose5-phosphate | cytosol | 2.7.1.16, 2.7.1.47 | 1590_._468_._peg_._1843 or 1590_._468_._peg_._2049 | -
rxn00213_c: UTP:alpha-D-glucose-1-phosphate uridylyltransferase | UTP + Glucose-1-phosphate ⇌ PPi + UDP-glucose | cytosol | 2.7.7.9 | 1590_._468_._peg_._2557 | -
rxn05122_c: rxn05122 | H2O + Digalacturonate ⇌ 2 D-Galacturonate | cytosol | 3.2.1.67 | 1590_._468_._peg_._1911 | -
rxn01390_c: ATP:L-xylulose 1-phosphotransferase | ATP + L-Lyxulose ⇌ ADP + H+ + L-Xylulose 1-phosphate | cytosol | 2.7.1.5 | 1590_._468_._peg_._1869 | -
rxn01308_c: L-xylulose 1-phosphate glycolaldehyde-lyase (glycerone-phosphate-forming) | L-Xylulose 1-phosphate ⇌ Glycerone-phosphate + Glycolaldehyde | cytosol | 4.1.2.19 | 1590_._468_._peg_._1152 or 1590_._468_._peg_._1838 | -
rxn01291_c: L-Arabitol:NADP+ 1-oxidoreductase | NADP + L-Lyxitol ⇌ NADPH + H+ + L-Arabinose | cytosol | 1.1.1.21 | 1590_._468_._peg_._1720 or 1590_._468_._peg_._2071 | -
rxn01292_c: L-Arabinose aldose-ketose-isomerase | L-Arabinose ⇌ L-Ribulose | cytosol | 5.3.1.4 | 1590_._468_._peg_._1841 or 1590_._468_._peg_._944 | -
rxn01763_c: ATP:L-ribulose 5-phosphotransferase | ATP + L-Ribulose ⇌ ADP + H+ + L-ribulose-5-phosphate | cytosol | 2.7.1.16 | 1590_._468_._peg_._1843 | -
rxn04082_c: L-ribulose-5-phosphate 4-epimerase | L-ribulose-5-phosphate ⇌ D-Xylulose5-phosphate | cytosol | 5.1.3.4 | 1590_._468_._peg_._1842 | -
rxn02321_c: L-ribulose-5-phosphate 3-epimerase | L-ribulose-5-phosphate ⇌ L-Xylulose 5-phosphate | cytosol | 5.-.-.-, 5.1.3.1, 5.1.3.22 | 1590_._468_._peg_._1793 or 1590_._468_._peg_._2625 or 1590_._468_._peg_._337 | -

Genes: 1590_._468_._peg_._413, 1590_._468_._peg_._1842, 1590_._468_._peg_._1843, 1590_._468_._peg_._2049, 1590_._468_._peg_._1841, 1590_._468_._peg_._944, 1590_._468_._peg_._1037, 1590_._468_._peg_._2557, 1590_._468_._peg_._1911, 1590_._468_._peg_._1869, 1590_._468_._peg_._1793, 1590_._468_._peg_._2625, 1590_._468_._peg_._337, 1590_._468_._peg_._1720, 1590_._468_._peg_._2071, 1590_._468_._peg_._1152, 1590_._468_._peg_._1838